D-Glutamine and D-glutamate metabolism in Thomasclavelia spiroformis
Subsystem of 29348.0 (lanl/friendlyNets), a genome-scale metabolic model of Thomasclavelia spiroformis. It holds 3 reactions and 3 genes.
The model file names no subsystems; reactions are grouped by the subsystem or pathway that their identifiers have in BiGG, VMH, KEGG or MetaCyc, so a group may be only a fragment of its pathway.

- UDP-MurNAc + ATP + L-Alanine -> UDP-N-acetylmuramoyl-L-alanine + ADP + Phosphate + H+ in the cytosol. UDP-N-acetylmuramate:L-alanine ligase (ADP-forming) (EC 6.3.2.8), encoded by WP_004608722.1.
- D-Glutamate + ATP + UDP-N-acetylmuramoyl-L-alanine -> ADP + Phosphate + H+ + UDP-N-acetylmuramoyl-L-alanyl-D-glutamate in the cytosol. UDP-N-acetylmuramoyl-L-alanine:D-glutamate ligase(ADP-forming) (EC 6.3.2.9), encoded by WP_117604751.1.
- L-Glutamate <-> D-Glutamate in the cytosol. glutamate racemase (EC 5.1.1.3), encoded by WP_004608661.1.